One subsystem of Model Exported from COBRA Toolbox (hongzhonglu/yeast_GEM_multi_omics_analysis), a genome-scale metabolic model of Saccharomyces cerevisiae S288C: 7 reactions and 3 genes.

reaction | equation | compartment | EC | gene rule | PMID
catalase | 2 hydrogen peroxide => 2 H2O + oxygen | cytoplasm | - | CTT1 | -
formate dehydrogenase | formate + NAD => CO2 + NADH | cytoplasm | - | FDH1 | -
oxalate:CoA ligase (AMP-forming) | ATP + CoA + Oxalate <=> AMP + diphosphate + Oxalyl-CoA | cytoplasm | - | PCS60 | -
2-phosphoglycolate phosphohydrolase | H2O + 2-phosphoglycolate => phosphate + glycolate | cytoplasm | - | - | -
3-oxalomalate glyoxylate-lyase (oxaloacetate-forming) | 3-oxalomalate(3-) <=> glyoxylate + oxaloacetate | cytoplasm | - | - | -
seed:rxn00681 | CoA + H+ + 2-hydroxyglutarate <=> glyoxylate + H2O + propionyl-CoA | cytoplasm | - | - | -
malate/beta-methylmalate synthase | glyoxylate + H2O + propionyl-CoA => CoA + H+ + (2R,3S)-3-methylmalate | cytoplasm | - | - | -

Subsystem: Glyoxylate and dicarboxylate metabolism